# Cardiolipin Biosynthesis CL(13:0/16:0/21:0/22:0) (SMP0622002)

Organism: Rattus norvegicus
Category: Metabolite Pathway / Metabolic
Propagated by homology from SMP0195080

## Summary
Cardiolipin (CL) is an important component of the inner mitochondrial membrane where it constitutes about 20% of the total lipid composition. It is essential for the optimal function of numerous enzymes that are involved in mitochondrial energy metabolism (Wikipedia). Cardiolipin biosynthesis occurs mainly in the mitochondria, but there also exists an alternative synthesis route for CDP-diacylglycerol that takes place in the endoplasmic reticulum. This second route may supplement this pathway. All membrane-localized enzymes are coloured dark green in the image. First, dihydroxyacetone phosphate (or glycerone phosphate) from glycolysis is used by the cytosolic enzyme glycerol-3-phosphate dehydrogenase [NAD(+)] to synthesize sn-glycerol 3-phosphate. Second, the mitochondrial outer membrane enzyme glycerol-3-phosphate acyltransferase esterifies an acyl-group to the sn-1 position of sn-glycerol 3-phosphate to form 1-acyl-sn-glycerol 3-phosphate (lysophosphatidic acid or LPA). Third, the enzyme 1-acyl-sn-glycerol-3-phosphate acyltransferase converts LPA into phosphatidic acid (PA or 1,2-diacyl-sn-glycerol 3-phosphate) by esterifying an acyl-group to the sn-2 position of the glycerol backbone. PA is then transferred to the inner mitochondrial membrane to continue cardiolipin synthesis. Fourth, magnesium-dependent phosphatidate cytidylyltransferase catalyzes the conversion of PA into CDP-diacylglycerol. Fifth, CDP-diacylglycerol--glycerol-3-phosphate 3-phosphatidyltransferase synthesizes phosphatidylglycerophosphate (PGP). Sixth, phosphatidylglycerophosphatase and protein-tyrosine phosphatase dephosphorylates PGP to form phosphatidylglycerol (PG). Last, cardiolipin synthase catalyzes the synthesis of cardiolipin by transferring a phosphatidyl group from a second CDP-diacylglycerol to PG. It requires a divalent metal cation cofactor.

## References
PMID 15057822, PMID 22673903, PMID 15489334, PMID 15632090